A KEGG organism pathway
Organism: Pantoea jilinensis (Prokaryotes > Bacteria > Enterobacteria > Pantoea)
Genes are placed on KEGG's reference pathway by orthology. The organism may not use every step.
Only part of this genome's gene assignments is listed here. (part 3 of 3)

Further reactions
- S-Adenosylmethioninamine + Putrescine <=> Spermidine. S-Adenosylmethioninamine + Putrescine <=> 5'-Methylthioadenosine + Spermidine (R01920, EC 2.5.1.16). Catalysed by spermidine synthase: speE (KTJ90_15620).
- sn-Glycerol 3-phosphate <=> Glycerone phosphate. sn-Glycerol 3-phosphate + NAD+ <=> Glycerone phosphate + NADH + H+ (R00842, EC 1.1.1.94). Catalysed by glycerol-3-phosphate dehydrogenase (NAD(P)+): gpsA (KTJ90_00695).
- sn-Glycerol 3-phosphate <=> Glycerone phosphate. sn-Glycerol 3-phosphate + NADP+ <=> Glycerone phosphate + NADPH + H+ (R00844, EC 1.1.1.94). Catalysed by glycerol-3-phosphate dehydrogenase (NAD(P)+): gpsA.
- sn-Glycerol 3-phosphate <=> Glycerone phosphate. sn-Glycerol 3-phosphate + FAD <=> Glycerone phosphate + FADH2 (R00848, EC 1.1.5.3). Catalysed by glycerol-3-phosphate dehydrogenase: glpD (KTJ90_01705).
- sn-Glycerol 3-phosphate <=> 1-Acyl-sn-glycerol 3-phosphate. sn-Glycerol 3-phosphate + Acyl-CoA <=> 1-Acyl-sn-glycerol 3-phosphate + CoA (R00851, EC 2.3.1.15). Catalysed by glycerol-3-phosphate O-acyltransferase: plsB (KTJ90_17750).
- sn-Glycerol 3-phosphate <=> 1-Acyl-sn-glycerol 3-phosphate. Acyl phosphate + sn-Glycerol 3-phosphate <=> 1-Acyl-sn-glycerol 3-phosphate + Orthophosphate (R12241, EC 2.3.1.275). Catalysed by acyl phosphate:glycerol-3-phosphate acyltransferase: plsY (KTJ90_03045).
- D-Ribulose 5-phosphate <=> D-Xylulose 5-phosphate (R01529, EC 5.1.3.1). Catalysed by ribulose-phosphate 3-epimerase: rpe (KTJ90_01865).
- 2-Polyprenyl-6-methoxyphenol <=> 2-Polyprenyl-6-methoxy-1,4-benzoquinone. 2-Polyprenyl-6-methoxyphenol + Oxygen <=> 2-Polyprenyl-6-methoxy-1,4-benzoquinone + H2O (R08773, EC 1.14.13.-). Catalysed by 2-octaprenyl-6-methoxyphenol hydroxylase: ubiH.
- 2-Polyprenyl-6-methoxy-1,4-benzoquinone <=> 2-Polyprenyl-3-methyl-6-methoxy-1,4-benzoquinone. 2-Polyprenyl-6-methoxy-1,4-benzoquinone + S-Adenosyl-L-methionine <=> 2-Polyprenyl-3-methyl-6-methoxy-1,4-benzoquinone + S-Adenosyl-L-homocysteine (R08774). Catalysed by demethylmenaquinone methyltransferase / 2-methoxy-6-polyprenyl-1,4-benzoquinol methylase: ubiE.
- 2-Polyprenyl-3-methyl-6-methoxy-1,4-benzoquinone <=> 2-Polyprenyl-3-methyl-5-hydroxy-6-methoxy-1,4-benzoquinone. 2-Polyprenyl-3-methyl-6-methoxy-1,4-benzoquinone + Reduced acceptor + Oxygen <=> 2-Polyprenyl-3-methyl-5-hydroxy-6-methoxy-1,4-benzoquinone + Acceptor + H2O (R08775, EC 1.14.13.-). Catalysed by 3-demethoxyubiquinol 3-hydroxylase: ubiF.
- D-Fructose 6-phosphate <=> D-Fructose 1,6-bisphosphate. ATP + D-Fructose 6-phosphate <=> ADP + D-Fructose 1,6-bisphosphate (R00756, EC 2.7.1.11). Catalysed by 6-phosphofructokinase 1: pfkA (KTJ90_00735), KTJ90_09995.
- D-Fructose 1,6-bisphosphate <=> Glycerone phosphate + D-Glyceraldehyde 3-phosphate (R01068, EC 4.1.2.13). Catalysed by fructose-bisphosphate aldolase, class II: fbaA (KTJ90_03670), KTJ90_09980, KTJ90_16455.
- D-Glyceraldehyde 3-phosphate <=> Glycerone phosphate (R01015, EC 5.3.1.1). Catalysed by triosephosphate isomerase (TIM): tpiA (KTJ90_00750).
- D-Glyceraldehyde 3-phosphate <=> 3-Phospho-D-glyceroyl phosphate. D-Glyceraldehyde 3-phosphate + Orthophosphate + NAD+ <=> 3-Phospho-D-glyceroyl phosphate + NADH + H+ (R01061, EC 1.2.1.12). Catalysed by glyceraldehyde 3-phosphate dehydrogenase (phosphorylating): gapA (KTJ90_08745).
- D-Glyceraldehyde 3-phosphate + D-Fructose 6-phosphate <=> D-Erythrose 4-phosphate + D-Xylulose 5-phosphate. D-Fructose 6-phosphate + D-Glyceraldehyde 3-phosphate <=> D-Erythrose 4-phosphate + D-Xylulose 5-phosphate (R01067, EC 2.2.1.1). Catalysed by transketolase: tkt (KTJ90_05330).
- D-Glyceraldehyde 3-phosphate + Sedoheptulose 7-phosphate <=> D-Xylulose 5-phosphate + D-Ribose 5-phosphate. Sedoheptulose 7-phosphate + D-Glyceraldehyde 3-phosphate <=> D-Ribose 5-phosphate + D-Xylulose 5-phosphate (R01641, EC 2.2.1.1). Catalysed by transketolase: tkt.
- D-Ribose 5-phosphate <=> 5-Phospho-alpha-D-ribose 1-diphosphate. ATP + D-Ribose 5-phosphate <=> AMP + 5-Phospho-alpha-D-ribose 1-diphosphate (R01049, EC 2.7.6.1). Catalysed by ribose-phosphate pyrophosphokinase: prs (KTJ90_11095).
- D-Ribose 5-phosphate <=> D-Ribulose 5-phosphate (R01056, EC 5.3.1.6). Catalysed by ribose 5-phosphate isomerase A: rpiA (KTJ90_03695).
- D-Glyceraldehyde 3-phosphate + Sedoheptulose 7-phosphate <=> D-Erythrose 4-phosphate + D-Fructose 6-phosphate. Sedoheptulose 7-phosphate + D-Glyceraldehyde 3-phosphate <=> D-Erythrose 4-phosphate + D-Fructose 6-phosphate (R08575, EC 2.2.1.2). Catalysed by transaldolase: tal (KTJ90_05335), tal (KTJ90_16105).
- D-Fructose 6-phosphate <=> D-Fructose 1,6-bisphosphate. D-Fructose 1,6-bisphosphate + H2O <=> D-Fructose 6-phosphate + Orthophosphate (R00762, EC 3.1.3.11). Catalysed by fructose-1,6-bisphosphatase II: glpX (KTJ90_00775); fructose-1,6-bisphosphatase I: fbp (KTJ90_02705).
- 2-Oxoadipate <=> Glutaryl-CoA. 2-Oxoadipate + CoA + NAD+ <=> Glutaryl-CoA + CO2 + NADH + H+ (R01933, EC 1.2.1.-). Catalysed by dihydrolipoyl dehydrogenase: lpdA; 2-oxoglutarate dehydrogenase E2 component (dihydrolipoamide succinyltransferase): odhB.
- Indole <=> L-Tryptophan. L-Serine + Indole <=> L-Tryptophan + H2O (R00674, EC 4.2.1.20). Catalysed by tryptophan synthase alpha chain: trpA; tryptophan synthase beta chain: trpB.
- S-Adenosyl-L-methionine <=> S-Adenosylmethioninamine. S-Adenosyl-L-methionine + H+ <=> S-Adenosylmethioninamine + CO2 (R00178, EC 4.1.1.50). Catalysed by S-adenosylmethionine decarboxylase: speD (KTJ90_15625).
- Urea <=> Urea-1-carboxylate. ATP + Urea + HCO3- <=> ADP + Orthophosphate + Urea-1-carboxylate (R00774, EC 6.3.4.6). Catalysed by urea/guanidine carboxylase: uca (KTJ90_16180), uca (KTJ90_20440).
- Urea-1-carboxylate <=> CO2. Urea-1-carboxylate + H2O <=> 2 CO2 + 2 Ammonia (R00005, EC 3.5.1.54). Catalysed by allophanate hydrolase: atzF (KTJ90_16175).
- L-Arginine <=> L-Citrulline. L-Arginine + H2O <=> L-Citrulline + Ammonia (R00552, EC 3.5.3.6). Catalysed by arginine deiminase: arcA (KTJ90_16750).
- L-Arginine <=> Agmatine. L-Arginine <=> Agmatine + CO2 (R00566, EC 4.1.1.19). Catalysed by arginine decarboxylase: speA (KTJ90_03635).
- Agmatine <=> Putrescine. Agmatine + H2O <=> Putrescine + Urea (R01157, EC 3.5.3.11). Catalysed by agmatinase: speB (KTJ90_03640).
- Prephenate <=> 3-(4-Hydroxyphenyl)pyruvate. Prephenate + NAD+ <=> 3-(4-Hydroxyphenyl)pyruvate + CO2 + NADH + H+ (R01728, EC 1.3.1.12). Catalysed by chorismate mutase / prephenate dehydrogenase: tyrA.
- Isocitrate <=> Oxalosuccinate. Isocitrate + NADP+ <=> Oxalosuccinate + NADPH + H+ (R01899, EC 1.1.1.42). Catalysed by isocitrate dehydrogenase: icd (KTJ90_11830).
- Oxalosuccinate <=> 2-Oxoglutarate. Oxalosuccinate <=> 2-Oxoglutarate + CO2 (R00268, EC 1.1.1.42). Catalysed by isocitrate dehydrogenase: icd.
- (S)-Malate <=> Oxaloacetate. (S)-Malate + Quinone <=> Oxaloacetate + Hydroquinone (R00361, EC 1.1.5.4). Catalysed by malate dehydrogenase (quinone): mqo (KTJ90_01055), mqo (KTJ90_20655).
- (S)-Malate <=> Fumarate. (S)-Malate <=> Fumarate + H2O (R01082, EC 4.2.1.2). Catalysed by fumarate hydratase, class II: fumC (KTJ90_10140).
- D-Glucose 1-phosphate <=> alpha-D-Glucose 6-phosphate (R00959, EC 5.4.2.2). Catalysed by phosphoglucomutase: pgm (KTJ90_13760).
- alpha-D-Glucose 6-phosphate <=> beta-D-Glucose 6-phosphate (R02739, EC 5.3.1.9). Catalysed by glucose-6-phosphate isomerase: pgi (KTJ90_17815).
- beta-D-Glucose 6-phosphate <=> D-Glucono-1,5-lactone 6-phosphate. beta-D-Glucose 6-phosphate + NADP+ <=> D-Glucono-1,5-lactone 6-phosphate + NADPH + H+ (R02736, EC 1.1.1.363, 1.1.1.49). Catalysed by glucose-6-phosphate 1-dehydrogenase: zwf (KTJ90_08005).
- D-Glucono-1,5-lactone 6-phosphate <=> 6-Phospho-D-gluconate. D-Glucono-1,5-lactone 6-phosphate + H2O <=> 6-Phospho-D-gluconate (R02035, EC 3.1.1.31). Catalysed by 6-phosphogluconolactonase: pgl (KTJ90_13475).
- 6-Phospho-D-gluconate <=> D-Ribulose 5-phosphate. 6-Phospho-D-gluconate + NADP+ <=> D-Ribulose 5-phosphate + CO2 + NADPH + H+ (R01528, EC 1.1.1.44). Catalysed by 6-phosphogluconate dehydrogenase: gndA (KTJ90_06655).
- 6-Phospho-D-gluconate <=> D-Ribulose 5-phosphate. 6-Phospho-D-gluconate + NAD+ <=> D-Ribulose 5-phosphate + CO2 + NADH + H+ (R10221, EC 1.1.1.343). Catalysed by 6-phosphogluconate dehydrogenase: gndA.
- beta-D-Glucose 6-phosphate <=> D-Glucono-1,5-lactone 6-phosphate. beta-D-Glucose 6-phosphate + NAD+ <=> D-Glucono-1,5-lactone 6-phosphate + NADH + H+ (R10907, EC 1.1.1.363). Catalysed by glucose-6-phosphate 1-dehydrogenase: zwf.
- alpha-D-Glucose 6-phosphate <=> beta-D-Fructose 6-phosphate (R02740, EC 5.3.1.9). Catalysed by glucose-6-phosphate isomerase: pgi.
- alpha-D-Glucose 6-phosphate <=> D-Fructose 6-phosphate (R13199, EC 5.3.1.9). Catalysed by glucose-6-phosphate isomerase: pgi.
- D-Glucose 1-phosphate <=> D-Glucose 6-phosphate (R08639, EC 5.4.2.2). Catalysed by phosphoglucomutase: pgm.
- D-Glucose 6-phosphate <=> D-Glucose. ATP + D-Glucose <=> ADP + D-Glucose 6-phosphate (R00299, EC 2.7.1.2). Catalysed by glucokinase: glk (KTJ90_05530).
- D-Gluconic acid <=> 6-Phospho-D-gluconate. ATP + D-Gluconic acid <=> ADP + 6-Phospho-D-gluconate (R01737, EC 2.7.1.12). Catalysed by gluconokinase: gntK (KTJ90_01610).
- D-Glucose 6-phosphate <=> D-Fructose 6-phosphate (R00771, EC 5.3.1.9). Catalysed by glucose-6-phosphate isomerase: pgi.
- Starch <=> D-Glucose 1-phosphate. Starch + Orthophosphate <=> Amylose + D-Glucose 1-phosphate (R02111, EC 2.4.1.1). Catalysed by glycogen phosphorylase: glgP (KTJ90_01655), malP (KTJ90_01725), malP (KTJ90_20740); 4-alpha-glucanotransferase: malQ (KTJ90_01730), malQ (KTJ90_20745).
- Starch <=> Maltose + Dextrin. Starch <=> Dextrin + Maltose (R02112, EC 3.2.1.1). Catalysed by alpha-amylase: amyA (KTJ90_07630).
- Maltodextrin <=> Maltose. Maltodextrin + H2O <=> Maltose (R11262, EC 3.2.1.1). Catalysed by alpha-amylase: amyA.
- alpha,alpha-Trehalose <=> D-Glucose. alpha,alpha-Trehalose + H2O <=> 2 D-Glucose (R00010, EC 3.2.1.28). Catalysed by alpha,alpha-trehalase: treF (KTJ90_03430), treA (KTJ90_11685).
- L-Homoserine <=> O-Succinyl-L-homoserine. Succinyl-CoA + L-Homoserine <=> CoA + O-Succinyl-L-homoserine (R01777, EC 2.3.1.46). Catalysed by homoserine O-succinyltransferase/O-acetyltransferase: metA (KTJ90_17865).
- O-Succinyl-L-homoserine <=> Succinate + L-Cystathionine. O-Succinyl-L-homoserine + L-Cysteine <=> L-Cystathionine + Succinate (R03260, EC 2.5.1.48). Catalysed by cystathionine gamma-synthase: metB (KTJ90_00835).
- Succinate <=> Succinyl-CoA. ATP + Succinate + CoA <=> ADP + Orthophosphate + Succinyl-CoA (R00405, EC 6.2.1.5). Catalysed by succinyl-CoA synthetase alpha subunit: sucD (KTJ90_13655); succinyl-CoA synthetase beta subunit: sucC (KTJ90_13660).
- Succinate <=> Fumarate. Quinone + Succinate <=> Hydroquinone + Fumarate (R02164, EC 1.3.5.1). Catalysed by succinate dehydrogenase flavoprotein subunit: sdhA (KTJ90_13680); succinate dehydrogenase cytochrome b subunit: sdhC (KTJ90_13690); succinate dehydrogenase membrane anchor subunit: sdhD (KTJ90_13685).
- L-Threonine <=> Glycine. L-Threonine <=> Glycine + Acetaldehyde (R00751, EC 4.1.2.48). Catalysed by threonine aldolase: ltaE (KTJ90_12905).
- L-Threonine <=> 2-Oxobutanoate. L-Threonine <=> 2-Oxobutanoate + Ammonia (R00996, EC 4.3.1.19). Catalysed by threonine dehydratase: ilvA.
- Fe-coproporphyrin III <=> Coproporphyrin III. Fe-coproporphyrin III + 2 H+ <=> Coproporphyrin III + Fe2+ (R11329, EC 4.99.1.9). Catalysed by protoporphyrin/coproporphyrin ferrochelatase: hemH.
- Aminofructose 6-phosphate <=> Iminoerythrose 4-phosphate. Aminofructose 6-phosphate + D-Ribose 5-phosphate <=> Iminoerythrose 4-phosphate + Sedoheptulose 7-phosphate (R06590, EC 2.2.1.1). Catalysed by transketolase: tkt.
- AMP <=> ADP. ATP + AMP <=> 2 ADP (R00127, EC 2.7.4.3). Catalysed by adenylate kinase: adk (KTJ90_14365).
- IMP <=> 1-(5'-Phosphoribosyl)-5-formamido-4-imidazolecarboxamide. IMP + H2O <=> 1-(5'-Phosphoribosyl)-5-formamido-4-imidazolecarboxamide (R01127, EC 3.5.4.10). Catalysed by phosphoribosylaminoimidazolecarboxamide formyltransferase / IMP cyclohydrolase: purH (KTJ90_17890).
- IMP <=> Xanthosine 5'-phosphate. IMP + NAD+ + H2O <=> Xanthosine 5'-phosphate + NADH + H+ (R01130, EC 1.1.1.205). Catalysed by IMP dehydrogenase: guaB (KTJ90_05085).
- Xanthosine 5'-phosphate <=> Xanthine. Xanthosine 5'-phosphate + Diphosphate <=> Xanthine + 5-Phospho-alpha-D-ribose 1-diphosphate (R02142, EC 2.4.2.22, 2.4.2.8). Catalysed by hypoxanthine phosphoribosyltransferase: hpt (KTJ90_15600); xanthine phosphoribosyltransferase: gpt (KTJ90_15060).
- Xanthosine 5'-phosphate <=> Xanthosine. Xanthosine 5'-phosphate + H2O <=> Xanthosine + Orthophosphate (R02719, EC 3.1.3.5). Catalysed by 5'-nucleotidase: KTJ90_13820; 5'/3'-nucleotidase: surE (KTJ90_04195); 5'-nucleotidase / UDP-sugar diphosphatase: ushA (KTJ90_14345).
- Xanthosine <=> Xanthine. Xanthosine + Orthophosphate <=> Xanthine + alpha-D-Ribose 1-phosphate (R02297, EC 2.4.2.1). Catalysed by purine-nucleoside phosphorylase: deoD (KTJ90_03390); purine/pyrimidine-nucleoside phosphorylase: ppnP (KTJ90_14840).
- L-Asparagine <=> L-Aspartate. L-Asparagine + H2O <=> L-Aspartate + Ammonia (R00485, EC 3.5.1.1). Catalysed by L-asparaginase: ansA (KTJ90_08765); L-asparaginase / beta-aspartyl-peptidase: KTJ90_13065.
- Sulfate <=> Adenylyl sulfate. ATP + Sulfate <=> Diphosphate + Adenylyl sulfate (R00529, EC 2.7.7.4). Catalysed by sulfate adenylyltransferase subunit 1: cysN (KTJ90_04160); sulfate adenylyltransferase subunit 2: cysD (KTJ90_04155).
- L-Asparagine <=> L-Aspartate. ATP + L-Aspartate + L-Glutamine + H2O <=> AMP + Diphosphate + L-Asparagine + L-Glutamate (R00578, EC 6.3.5.4). Catalysed by asparagine synthase (glutamine-hydrolysing): asnB (KTJ90_13825).
- N-Acetylornithine <=> L-Ornithine. N-Acetylornithine + H2O <=> Acetate + L-Ornithine (R00669, EC 3.5.1.16). Catalysed by acetylornithine deacetylase: argE (KTJ90_00855).
- Ethanol <=> Acetaldehyde. Ethanol + NADP+ <=> Acetaldehyde + NADPH + H+ (R00746, EC 1.1.1.2). Catalysed by alcohol/geraniol dehydrogenase (NADP+): KTJ90_18875.
- Ethanol <=> Acetaldehyde. Ethanol + NAD+ <=> Acetaldehyde + NADH + H+ (R00754, EC 1.1.1.1). Catalysed by S-(hydroxymethyl)glutathione dehydrogenase / alcohol dehydrogenase: KTJ90_06295; acetaldehyde dehydrogenase / alcohol dehydrogenase: adhE (KTJ90_08860); alcohol dehydrogenase, propanol-preferring: adhP (KTJ90_08420).
- 5-Phosphoribosylamine <=> 5-Phospho-alpha-D-ribose 1-diphosphate. 5-Phosphoribosylamine + Diphosphate + L-Glutamate <=> L-Glutamine + 5-Phospho-alpha-D-ribose 1-diphosphate + H2O (R01072, EC 2.4.2.14). Catalysed by amidophosphoribosyltransferase: purF (KTJ90_05860).
- L-Leucine <=> 4-Methyl-2-oxopentanoate. L-Leucine + 2-Oxoglutarate <=> 4-Methyl-2-oxopentanoate + L-Glutamate (R01090, EC 2.6.1.42). Catalysed by branched-chain amino acid aminotransferase: KTJ90_00985.
- alpha-D-Glucose <=> beta-D-Glucose (R01602, EC 5.1.3.3). Catalysed by aldose 1-epimerase: galM (KTJ90_13525).
- beta-D-Glucose <=> beta-D-Glucose 6-phosphate. ATP + beta-D-Glucose <=> ADP + beta-D-Glucose 6-phosphate (R01600, EC 2.7.1.2). Catalysed by glucokinase: glk.
- Apo-[acyl-carrier protein] <=> Acyl-carrier protein. CoA + Apo-[acyl-carrier protein] <=> Adenosine 3',5'-bisphosphate + Acyl-carrier protein (R01625, EC 2.7.8.7). Catalysed by holo-[acyl-carrier protein] synthase: acpS (KTJ90_04880).
- alpha-D-Glucose <=> alpha-D-Glucose 6-phosphate. ATP + alpha-D-Glucose <=> ADP + alpha-D-Glucose 6-phosphate (R01786, EC 2.7.1.2). Catalysed by glucokinase: glk.
- (S)-3-Hydroxybutanoyl-CoA <=> Acetoacetyl-CoA. (S)-3-Hydroxybutanoyl-CoA + NAD+ <=> Acetoacetyl-CoA + NADH + H+ (R01975, EC 1.1.1.35). Catalysed by 3-hydroxyacyl-CoA dehydrogenase / enoyl-CoA hydratase / 3-hydroxybutyryl-CoA epimerase: fadJ (KTJ90_05715); 3-hydroxyacyl-CoA dehydrogenase / enoyl-CoA hydratase / 3-hydroxybutyryl-CoA epimerase / enoyl-CoA isomerase: fadB (KTJ90_18080).
- Prunasin <=> Mandelonitrile. Prunasin + H2O <=> Mandelonitrile + D-Glucose (R02558, EC 3.2.1.21). Catalysed by beta-glucosidase: bglX.
- (R,R)-Butane-2,3-diol <=> (R)-Acetoin. (R,R)-Butane-2,3-diol + NAD+ <=> (R)-Acetoin + NADH + H+ (R02946, EC 1.1.1.4). Catalysed by meso-butanediol dehydrogenase / (S,S)-butanediol dehydrogenase / diacetyl reductase: KTJ90_10930, KTJ90_19165.
- Prunasin <=> Amygdalin. Prunasin + D-Glucose <=> Amygdalin + H2O (R02985, EC 3.2.1.21). Catalysed by beta-glucosidase: bglX.
- (S)-3-Hydroxybutanoyl-CoA <=> Crotonoyl-CoA. (S)-3-Hydroxybutanoyl-CoA <=> Crotonoyl-CoA + H2O (R03026, EC 4.2.1.17). Catalysed by 3-hydroxyacyl-CoA dehydrogenase / enoyl-CoA hydratase / 3-hydroxybutyryl-CoA epimerase: fadJ; 3-hydroxyacyl-CoA dehydrogenase / enoyl-CoA hydratase / 3-hydroxybutyryl-CoA epimerase / enoyl-CoA isomerase: fadB.
- (S,S)-Butane-2,3-diol <=> (S)-Acetoin. (S,S)-Butane-2,3-diol + NAD+ <=> (S)-Acetoin + NADH + H+ (R03707, EC 1.1.1.76). Catalysed by meso-butanediol dehydrogenase / (S,S)-butanediol dehydrogenase / diacetyl reductase: KTJ90_10930, KTJ90_19165.
- 5-Phosphoribosylamine <=> 5'-Phosphoribosylglycinamide. ATP + 5-Phosphoribosylamine + Glycine <=> ADP + Orthophosphate + 5'-Phosphoribosylglycinamide (R04144, EC 6.3.4.13). Catalysed by phosphoribosylamine---glycine ligase: purD (KTJ90_17895).
- 5'-Phosphoribosylglycinamide <=> 5'-Phosphoribosyl-N-formylglycinamide. 10-Formyltetrahydrofolate + 5'-Phosphoribosylglycinamide <=> Tetrahydrofolate + 5'-Phosphoribosyl-N-formylglycinamide (R04325, EC 2.1.2.2). Catalysed by phosphoribosylglycinamide formyltransferase 1: purN (KTJ90_05155).
- 5'-Phosphoribosyl-N-formylglycinamide <=> 2-(Formamido)-N1-(5'-phosphoribosyl)acetamidine. ATP + 5'-Phosphoribosyl-N-formylglycinamide + L-Glutamine + H2O <=> ADP + Orthophosphate + 2-(Formamido)-N1-(5'-phosphoribosyl)acetamidine + L-Glutamate (R04463, EC 6.3.5.3). Catalysed by phosphoribosylformylglycinamidine synthase: purL (KTJ90_04910).
- 2-(Formamido)-N1-(5'-phosphoribosyl)acetamidine <=> Aminoimidazole ribotide. ATP + 2-(Formamido)-N1-(5'-phosphoribosyl)acetamidine <=> ADP + Orthophosphate + Aminoimidazole ribotide (R04208, EC 6.3.3.1). Catalysed by phosphoribosylformylglycinamidine cyclo-ligase: purM (KTJ90_05160).
- Aminoimidazole ribotide <=> 5-Carboxyamino-1-(5-phospho-D-ribosyl)imidazole. ATP + Aminoimidazole ribotide + HCO3- <=> ADP + Orthophosphate + 5-Carboxyamino-1-(5-phospho-D-ribosyl)imidazole (R07404, EC 6.3.4.18). Catalysed by 5-(carboxyamino)imidazole ribonucleotide synthase: purK (KTJ90_14275).
- 5-Carboxyamino-1-(5-phospho-D-ribosyl)imidazole <=> 1-(5-Phospho-D-ribosyl)-5-amino-4-imidazolecarboxylate (R07405, EC 5.4.99.18). Catalysed by 5-(carboxyamino)imidazole ribonucleotide mutase: purE (KTJ90_14270).
- 1-(5'-Phosphoribosyl)-5-amino-4-(N-succinocarboxamide)-imidazole <=> 1-(5'-Phosphoribosyl)-5-amino-4-imidazolecarboxamide. 1-(5'-Phosphoribosyl)-5-amino-4-(N-succinocarboxamide)-imidazole <=> Fumarate + 1-(5'-Phosphoribosyl)-5-amino-4-imidazolecarboxamide (R04559, EC 4.3.2.2). Catalysed by adenylosuccinate lyase: purB (KTJ90_11855).
- 1-(5'-Phosphoribosyl)-5-amino-4-imidazolecarboxamide <=> 1-(5'-Phosphoribosyl)-5-formamido-4-imidazolecarboxamide. 10-Formyltetrahydrofolate + 1-(5'-Phosphoribosyl)-5-amino-4-imidazolecarboxamide <=> Tetrahydrofolate + 1-(5'-Phosphoribosyl)-5-formamido-4-imidazolecarboxamide (R04560, EC 2.1.2.3). Catalysed by phosphoribosylaminoimidazolecarboxamide formyltransferase / IMP cyclohydrolase: purH.
- 5'-Phosphoribosylglycinamide <=> 5'-Phosphoribosyl-N-formylglycinamide. Formate + ATP + 5'-Phosphoribosylglycinamide <=> ADP + Orthophosphate + 5'-Phosphoribosyl-N-formylglycinamide (R06974, EC 6.3.1.21). Catalysed by phosphoribosylglycinamide formyltransferase 2: purT (KTJ90_08015).
- (2S,3S)-3-Hydroxy-2-methylbutanoyl-CoA <=> 2-Methylacetoacetyl-CoA. (2S,3S)-3-Hydroxy-2-methylbutanoyl-CoA + NAD+ <=> 2-Methylacetoacetyl-CoA + NADH + H+ (R04203, EC 1.1.1.35). Catalysed by 3-hydroxyacyl-CoA dehydrogenase / enoyl-CoA hydratase / 3-hydroxybutyryl-CoA epimerase: fadJ; 3-hydroxyacyl-CoA dehydrogenase / enoyl-CoA hydratase / 3-hydroxybutyryl-CoA epimerase / enoyl-CoA isomerase: fadB.
- (2S,3S)-3-Hydroxy-2-methylbutanoyl-CoA <=> 2-Methylbut-2-enoyl-CoA. (2S,3S)-3-Hydroxy-2-methylbutanoyl-CoA <=> 2-Methylbut-2-enoyl-CoA + H2O (R04204, EC 4.2.1.17). Catalysed by 3-hydroxyacyl-CoA dehydrogenase / enoyl-CoA hydratase / 3-hydroxybutyryl-CoA epimerase: fadJ; 3-hydroxyacyl-CoA dehydrogenase / enoyl-CoA hydratase / 3-hydroxybutyryl-CoA epimerase / enoyl-CoA isomerase: fadB.
- 2-Octaprenyl-6-methoxy-1,4-benzoquinone <=> 2-Octaprenyl-3-methyl-6-methoxy-1,4-benzoquinone. 2-Octaprenyl-6-methoxy-1,4-benzoquinone + S-Adenosyl-L-methionine <=> 2-Octaprenyl-3-methyl-6-methoxy-1,4-benzoquinone + S-Adenosyl-L-homocysteine (R04990). Catalysed by demethylmenaquinone methyltransferase / 2-methoxy-6-polyprenyl-1,4-benzoquinol methylase: ubiE.
- 2-Octaprenyl-3-methyl-5-hydroxy-6-methoxy-1,4-benzoquinone <=> Ubiquinone-8. 2-Octaprenyl-3-methyl-5-hydroxy-6-methoxy-1,4-benzoquinone + S-Adenosyl-L-methionine <=> Ubiquinone-8 + S-Adenosyl-L-homocysteine (R05614, EC 2.1.1.64). Catalysed by 2-polyprenyl-6-hydroxyphenyl methylase / 3-demethylubiquinone-9 3-methyltransferase: ubiG.
- meso-2,3-Butanediol <=> (R)-Acetoin. meso-2,3-Butanediol + NAD+ <=> (R)-Acetoin + NADH + H+ (R10505, EC 1.1.1.-). Catalysed by meso-butanediol dehydrogenase / (S,S)-butanediol dehydrogenase / diacetyl reductase: KTJ90_10930, KTJ90_19165.
- Links Sinigrin and Sinigrin-6-phosphate. Sinigrin + Protein N(pi)-phospho-L-histidine <=> Sinigrin-6-phosphate + Protein histidine (R13791, EC 2.7.1.-). Catalysed by beta-glucoside PTS system EIICBA component: KTJ90_07735.
- UDP-glucose <=> D-Glucose 1-phosphate. UTP + D-Glucose 1-phosphate <=> Diphosphate + UDP-glucose (R00289, EC 2.7.7.9). Catalysed by UTP--glucose-1-phosphate uridylyltransferase: galF (KTJ90_06590), galU (KTJ90_08835).
- D-Fructose <=> D-Fructose 6-phosphate. ATP + D-Fructose <=> ADP + D-Fructose 6-phosphate (R00760, EC 2.7.1.4). Catalysed by fructokinase: mak (KTJ90_14825), KTJ90_19285.
- Sucrose <=> D-Fructose. Sucrose + H2O <=> D-Fructose + D-Glucose (R00801, EC 3.2.1.20, 3.2.1.26). Catalysed by alpha-glucosidase: KTJ90_03290; beta-fructofuranosidase: KTJ90_19270.
- alpha,alpha'-Trehalose 6-phosphate <=> alpha,alpha-Trehalose. alpha,alpha'-Trehalose 6-phosphate + H2O <=> alpha,alpha-Trehalose + Orthophosphate (R02778, EC 3.1.3.12). Catalysed by trehalose 6-phosphate phosphatase: otsB (KTJ90_07780).
- Enzyme N6-(dihydrolipoyl)lysine + NAD+ <=> Enzyme N6-(lipoyl)lysine + NADH + H+ (R07618, EC 1.8.1.4). Catalysed by dihydrolipoyl dehydrogenase: lpdA.

Other genes on the map
- glpE (KTJ90_01710): thiosulfate sulfurtransferase [K02439; EC 2.8.1.1]
- plsX (KTJ90_12015): phosphate acyltransferase [K03621; EC 2.3.1.274]

The pathway described above: Biosynthesis of secondary metabolites - Pantoea jilinensis
KEGG pathway pji01110

Modules complete in this genome
- Valine/isoleucine biosynthesis, pyruvate => valine / 2-oxobutanoate => isoleucine (M00019)
- Cysteine biosynthesis, serine => cysteine (M00021)
- Shikimate pathway, phosphoenolpyruvate + erythrose-4P => chorismate (M00022)
- Tryptophan biosynthesis, chorismate => tryptophan (M00023)
- Phenylalanine biosynthesis, chorismate => phenylpyruvate => phenylalanine (M00024)
- Riboflavin biosynthesis, plants and bacteria, GTP => riboflavin/FMN/FAD (M00125)
- C10-C20 isoprenoid biosynthesis, bacteria (M00364)
- Histidine biosynthesis, PRPP => histidine (M00026)
- Glyoxylate cycle (M00012)
- Ubiquinone biosynthesis, prokaryotes, chorismate (+ polyprenyl-PP) => ubiquinol (M00117)
- Pantothenate biosynthesis, valine/L-aspartate => pantothenate (M00119)
- Threonine biosynthesis, aspartate => homoserine => threonine (M00018)
- Heme biosynthesis, plants and bacteria, glutamate => heme (M00121)
- C5 isoprenoid biosynthesis, non-mevalonate pathway (M00096)
- Trehalose biosynthesis, D-glucose-1P => trehalose (M00565)
- Leucine biosynthesis, 2-oxoisovalerate => 2-oxoisocaproate (M00432)
- Siroheme biosynthesis, glutamyl-tRNA => siroheme (M00846)
- Zeaxanthin biosynthesis, lycopene => beta-carotene => zeaxanthin (M01045)
